AGORA2 Escherichia coli KTE25: Pentose phosphate pathway
Organism: Escherichia coli KTE25
32 reactions and 54 genes.

- 5-Dehydro-D-gluconate + proton + Nicotinamide adenine dinucleotide phosphate - reduced <=> D-gluconate + Nicotinamide adenine dinucleotide phosphate in the cytosol. 5-dehydro-D-gluconate reductase (EC 1.1.1.69), encoded by WEI_RS20320 or WP_001523839.1.
- D-gluconate => 2-Dehydro-3-deoxy-D-gluconate + Water in the cytosol. Gluconate dehydratase (EC 4.2.1.39), encoded by WP_001525733.1.
- ATP + D-gluconate => 6-Phospho-D-gluconate + ADP + proton in the cytosol. gluconokinase (EC 2.7.1.12), encoded by (WEI_RS02235 or WP_000108320.1 or WEI_RS20330) or (WEI_RS20330 or WEI_RS02235 or WP_000108320.1).
- 6-Phospho-D-gluconate => 2-Dehydro-3-deoxy-D-gluconate 6-phosphate + Water in the cytosol. 6-phosphogluconate dehydratase (EC 4.2.1.12), encoded by 1169344.3.2608_2.peg.
- 2-Dehydro-3-deoxy-D-gluconate 6-phosphate => Glyceraldehyde 3-phosphate + Pyruvate in the cytosol. 2-dehydro-3-deoxy-phosphogluconate aldolase (EC 4.1.2.14), no gene assigned.
- 2-deoxy-D-ribose 5-phosphate(2-) <=> Acetaldehyde + Glyceraldehyde 3-phosphate in the cytosol. 2-Deoxy-D-ribose-5-phosphate acetaldehyde-lyase (EC 4.1.2.4), encoded by WEI_RS19790.
- Glyceraldehyde 3-phosphate + Sedoheptulose 7-phosphate <=> D-Erythrose 4-phosphate + D-Fructose 6-phosphate in the cytosol. Transaldolase (EC 2.2.1.2), encoded by 1169344.3.1633_41.peg or 1169344.3.3353_41.peg or 1169344.3.755_41.peg.
- Sedoheptulose 1,7-bisphosphate <=> Dihydroxyacetone phosphate + D-Erythrose 4-phosphate in the cytosol. Sedoheptulose 1,7-bisphosphate D-glyceraldehyde-3-phosphate-lyase (EC 4.1.2.13), encoded by WEI_RS04890 or WEI_RS09450 or WP_000440772.1.
- D-Erythrose 4-phosphate + D-xylulose 5-phosphate(2-) <=> D-Fructose 6-phosphate + Glyceraldehyde 3-phosphate in the cytosol. Transketolase (EC 2.2.1.1), encoded by 1169344.3.3354_42.peg or 1169344.3.3849_42.peg or 1169344.3.4812_42.peg.
- proton + Thiamine diphosphate + D-xylulose 5-phosphate(2-) <=> alpha,beta-Dihydroxyethyl-ThDP + Glyceraldehyde 3-phosphate in the cytosol. D-xylulose-5-phosphate:thiamin diphosphate glycolaldehydetransferase, encoded by WP_000006816.1.
- alpha-D-Ribose 5-phosphate + D-xylulose 5-phosphate(2-) <=> Glyceraldehyde 3-phosphate + Sedoheptulose 7-phosphate in the cytosol. Transketolase (EC 2.2.1.1), encoded by 1169344.3.3354_42.peg or 1169344.3.3849_42.peg or 1169344.3.4812_42.peg.
- ATP + Sedoheptulose 7-phosphate => ADP + proton + Sedoheptulose 1,7-bisphosphate in the cytosol. ATPSedoheptulose 7-phosphate 1-phosphotransferase (EC 2.7.1.11), encoded by WEI_RS22240.
- 6-Phospho-D-gluconate + Nicotinamide adenine dinucleotide phosphate => Carbon dioxide + Nicotinamide adenine dinucleotide phosphate - reduced + D-ribulose 5-phosphate(2-) in the cytosol. Phosphogluconate Dehydrogenase (EC 1.1.1.351, 1.1.1.44), encoded by 1169344.3.2837_18.peg.
- D-ribulose 5-phosphate(2-) <=> D-xylulose 5-phosphate(2-) in the cytosol. Ribulose 5-Phosphate 3-Epimerase (EC 5.1.3.1), encoded by (WEI_RS10025 or WP_000816280.1 or WEI_RS02500 or WP_001524948.1) or (WEI_RS09710 or WP_001100804.1).
- alpha-D-Ribose 5-phosphate <=> D-ribulose 5-phosphate(2-) in the cytosol. Ribose-5-Phosphate Isomerase (EC 5.3.1.6), encoded by 1169344.3.2784_40.peg or 1169344.3.425_40.peg.
- ATP + 2-deoxy-D-ribose => 2-deoxy-D-ribose 5-phosphate(2-) + ADP + proton in the cytosol. Deoxyribokinase (EC 2.7.1.15), encoded by WP_001490644.1 or WEI_RS19360 or WP_000285500.1 or WEI_RS00610 or WP_000621625.1.
- 2-Deoxy-D-ribose 1-phosphate <=> 2-deoxy-D-ribose 5-phosphate(2-) in the cytosol. 2-Deoxy-D-Ribose 1-Phosphate 1, 5-Phosphomutase Ec:5.4.2.7, encoded by (WP_000090646.1 or WP_000816460.1 or WEI_RS19780) or WEI_RS20905.
- D-Glucose 6-phosphate + Nicotinamide adenine dinucleotide phosphate => 6-phospho-D-glucono-1,5-lactone + proton + Nicotinamide adenine dinucleotide phosphate - reduced in the cytosol. glucose 6-phosphate dehydrogenase, encoded by WEI_RS10865 or WP_000301727.1.
- 6-phospho-D-glucono-1,5-lactone + Water => 6-Phospho-D-gluconate + proton in the cytosol. 6-Phosphogluconolactonase (EC 3.1.1.31), encoded by 1169344.3.1573_32.peg.
- D-glucose [periplasm] + Water [periplasm] + Ubiquinone-8 [cytosol] => D-gluconate [periplasm] + proton [periplasm] + Ubiquinol-8 [cytosol]. Glucose dehydrogenase (ubiquinone-8 as acceptor), periplasmatic, no gene assigned.
- D-glucose + Ubiquinone-8 => Gluconolactone + Ubiquinol-8 in the cytosol. D-glucose:ubiquinone oxidoreductase, encoded by WP_001523987.1.
- beta D-glucose + Menaquinone 8 <=> Gluconolactone + Menaquinol 8 in the cytosol. beta-D-Glucose:quinone 1-oxoreductase (menaquinone), encoded by 1169344.3.884_17.peg.
- beta D-glucose + Ubiquinone-8 => Gluconolactone + Ubiquinol-8 in the cytosol. beta-D-Glucose:quinone 1-oxoreductase (ubiquinone), irreversible, encoded by 1169344.3.884_17.peg.
- Sedoheptulose + ATP <=> Sedoheptulose 1-phosphate + ADP + proton in the cytosol. ATP:Sedoheptulose 1-Phosphotransferase (EC 2.7.1.3), encoded by WEI_RS21930.
- 5-Dehydro-D-gluconate + proton + Nicotinamide adenine dinucleotide - reduced <=> L-Idonate + Nicotinamide adenine dinucleotide in the cytosol. L-idonate 5-dehydrogenase (EC 1.1.1.264), encoded by (WEI_RS20325 or WP_001523837.1) or (WP_001523837.1 or WEI_RS20325).
- 5-Dehydro-D-gluconate + proton + Nicotinamide adenine dinucleotide phosphate - reduced => L-Idonate + Nicotinamide adenine dinucleotide phosphate in the cytosol. L-indonate 5-dehydrogenase (NADP) (EC 1.1.1.264), encoded by (WEI_RS20325 or WP_001523837.1) or (WEI_RS20325 or WP_001523837.1).
- alpha-D-Ribose 1-phosphate <=> alpha-D-Ribose 5-phosphate in the cytosol. Phosphopentomutase (EC 5.4.2.-, 5.4.2.2, 5.4.2.7), encoded by (WEI_RS19780 or WP_000816460.1 or WP_000090646.1) or (WEI_RS12905 or WP_000775772.1) or WEI_RS20905.
- ATP + alpha-D-Ribose 5-phosphate <=> AMP + proton + 5-Phospho-alpha-D-ribose 1-diphosphate in the cytosol. Phosphoribosylpyrophosphate Synthetase (EC 2.7.6.1), encoded by WP_001298109.1 or WEI_RS13465.
- ATP + D-ribose => ADP + proton + alpha-D-Ribose 5-phosphate in the cytosol. Ribokinase (EC 2.7.1.15), encoded by WEI_RS00610 or WP_000285500.1 or WP_000621625.1 or WP_001490644.1 or WEI_RS19360.
- ATP + D-ribulose => ADP + proton + D-ribulose 5-phosphate(2-) in the cytosol. D-Ribulokinase (EC 2.7.1.47), encoded by (WP_001523939.1 or WEI_RS19370) or (WP_001525017.1 or WEI_RS09415).
- ATP + L-Ribulose => ADP + proton + L-Ribulose 5-phosphate in the cytosol. L-ribulokinase (L-ribulose) (EC 2.7.1.16), encoded by WEI_RS19370 or WP_001523939.1.
- ATP + D-xylulose => ADP + proton + D-xylulose 5-phosphate(2-) in the cytosol. Xylulokinase (EC 2.7.1.17), encoded by WEI_RS01580.

Genes: WEI_RS20320, WP_001523839.1, WP_001490644.1, WEI_RS19360, WP_000285500.1, WEI_RS00610, WP_000621625.1, WEI_RS19790, 1169344.3.2608_2.peg, WEI_RS04890, WEI_RS09450, WP_000440772.1, WEI_RS10865, WP_000301727.1, WP_001525733.1, WP_001523987.1, 1169344.3.2837_18.peg, WEI_RS02235, WP_000108320.1, WEI_RS20330, 1169344.3.884_17.peg, WEI_RS21930, WEI_RS20325, WP_001523837.1, WEI_RS22240, 1169344.3.1573_32.peg, WEI_RS19780, WP_000816460.1, WP_000090646.1, WEI_RS12905, WP_000775772.1, WEI_RS20905, WP_001298109.1, WEI_RS13465, WP_001523939.1, WEI_RS19370, WP_001525017.1, WEI_RS09415, WEI_RS10025, WP_000816280.1, WEI_RS02500, WP_001524948.1, WEI_RS09710, WP_001100804.1, 1169344.3.2784_40.peg, 1169344.3.425_40.peg, 1169344.3.1633_41.peg, 1169344.3.3353_41.peg, 1169344.3.755_41.peg, WP_000006816.1, 1169344.3.3354_42.peg, 1169344.3.3849_42.peg, 1169344.3.4812_42.peg, WEI_RS01580